AGORA 1.03 Enterobacter hormaechei YT2: Lipopolysaccharide biosynthesis
Organism: Enterobacter hormaechei YT2
30 reactions and 20 genes.

1. 3-deoxy-D-manno-octulosonic-acid 8-phosphate synthease, reversible (KDOPSr)
   D-Arabinose 5-phosphate + H2O + Phosphoenolpyruvate <=> 3-Deoxy-D-manno-octulosonate 8-phosphate + phosphate  (cytosol)
   Genes: g.25881.CDS.1052

2. 3-deoxy-manno-octulosonate-8-phosphatase (KDOPP), EC 3.1.3.45
   H2O + 3-Deoxy-D-manno-octulosonate 8-phosphate => 3-Deoxy-D-manno-2-octulosonate + phosphate  (cytosol)
   Genes: g.25881.CDS.3244

3. 3-deoxy-manno-octulosonate cytidylyltransferase (KDOCT2), EC 2.7.7.38
   CTP + 3-Deoxy-D-manno-2-octulosonate => CMP-3-deoxy-D-manno-octulosonate + Diphosphate  (cytosol)
   Genes: ((g.25881.CDS.2944)) or ((g.25881.CDS.2821))

4. 3-deoxy-D-manno-octulosonic acid transferase (CDOSKT)
   CMP-3-deoxy-D-manno-octulosonate + KDO-lipid IV(A) <=> CMP + H+ + KDO(2)-lipid IV(A)  (cytosol)
   Genes: g.25881.CDS.3881

5. Endotoxin Synthesis (lauroyl transferase) (EDTXS1), EC 2.3.1.241
   Dodecanoyl-ACP (n-C12:0ACP) + KDO(2)-lipid IV(A) => acyl carrier protein + KDO(2)-lipid IV(A) with laurate  (cytosol)
   Genes: g.25881.CDS.3207 or g.25881.CDS.482 or g.25881.CDS.1587

6. Endotoxin Synthesis (myristoyl transferase) (EDTXS2), EC 2.3.1.243
   KDO(2)-lipid IV(A) with laurate + Myristoyl-ACP (n-C14:0ACP) => acyl carrier protein + KDO(2)-lipid (A)  (cytosol)
   Genes: g.25881.CDS.1759

7. heptosyltransferase I (LPS core synthesis) (HEPT1), EC 2.4
   ADP-L-glycero-D-manno-heptose + KDO(2)-lipid (A) => ADP + H+ + heptosyl-kdo2-lipidA  (cytosol)
   Genes: g.25881.CDS.3109

8. heptosyltransferase II (LPS core synthesis) (HEPT2), EC 2
   ADP-L-glycero-D-manno-heptose + heptosyl-kdo2-lipidA => ADP + H+ + heptosyl-heptosyl-kdo2-lipidA  (cytosol)
   Genes: g.25881.CDS.3005

9. LPS heptose kinase I (LPS core synthesis) (HEPK1)
   ATP + heptosyl-heptosyl-kdo2-lipidA => ADP + H+ + phospho-heptosyl-heptosyl-kdo2-lipidA  (cytosol)
   Genes: unknown gene

10. heptosyltransferase III (LPS core synthesis) (HEPT3)
   ADP-L-glycero-D-manno-heptose + phospho-heptosyl-heptosyl-kdo2-lipidA => ADP + H+ + heptosyl-phospho-heptosyl-heptosyl-kdo2-lipidA  (cytosol)
   Genes: g.25881.CDS.3063

11. LPS heptose kinase II (LPS core synthesis) (HEPK2)
   ATP + heptosyl-phospho-heptosyl-heptosyl-kdo2-lipidA => ADP + H+ + phospho-heptosyl-phospho-heptosyl-heptosyl-kdo2-lipidA  (cytosol)
   Genes: unknown gene

12. 3-deoxy-D-manno-octulosonic acid transferase III (LPS core biosynthesis) (MOAT3C)
   CMP-3-deoxy-D-manno-octulosonate + phospho-heptosyl-phospho-heptosyl-heptosyl-kdo2-lipidA => CMP + H+ + kdo-phospho-heptosyl-phospho-heptosyl-heptosyl-kdo2-lipidA  (cytosol)
   Genes: unknown gene

13. rhamnosyltransferase I (LPS core biosynthesis) (RHAT1)
   dTDP-L-rhamnose + kdo-phospho-heptosyl-phospho-heptosyl-heptosyl-kdo2-lipidA => dTDP + H+ + inner core oligosaccharide lipid A (E coli)  (cytosol)
   Genes: unknown gene

14. glucosyltransferase I (LPS core synthesis) (GLCTR1)
   inner core oligosaccharide lipid A (E coli) + UDPglucose => glucosyl-inner core oligosaccharide lipid A + H+ + UDP  (cytosol)
   Genes: g.25881.CDS.3693

15. galactosyltransferase I (LPS core synthesis) (GALT1)
   glucosyl-inner core oligosaccharide lipid A + UDPglucose => galactosyl-glucosyl-inner core oligosaccharide lipid A + H+ + UDP  (cytosol)
   Genes: unknown gene

16. glucosyltransferase II (LPS core synthesis) (GLCTR2)
   galactosyl-glucosyl-inner core oligosaccharide lipid A + UDPglucose => glucosyl-galactosyl-glucosyl-inner core oligosaccharide lipid A + H+ + UDP  (cytosol)
   Genes: unknown gene

17. glucosyltransferase III (LPS core synthesis) (GLCTR3)
   glucosyl-galactosyl-glucosyl-inner core oligosaccharide lipid A + UDPglucose => glucosyl-glucosyl-galactosyl-glucosyl-inner core oligosaccharide lipid A + H+ + UDP  (cytosol)
   Genes: unknown gene

18. heptosyltransferase IV (LPS core synthesis) (HEPT4), EC 2.4.1.56
   ADP-L-glycero-D-manno-heptose + glucosyl-glucosyl-galactosyl-glucosyl-inner core oligosaccharide lipid A => ADP + core oligosaccharide lipid A + H+  (cytosol)
   Genes: unknown gene

19. 3-deoxy-D-manno-octulosonic acid transferase (MOAT), EC 2.4.99.12
   CMP-3-deoxy-D-manno-octulosonate + 2,3,23-Tetrakis(beta-hydroxymyristoyl)-D-glucosaminyl-1,6-beta-D-glucosamine 1,4-bisphosphate => CMP + H+ + KDO-lipid IV(A)  (cytosol)
   Genes: g.25881.CDS.3881

20. sedoheptulose 7-phosphate isomerase (reversible) (S7PIr)
   Sedoheptulose 7-phosphate <=> D-Glycero-D-manno-heptose 7-phosphate  (cytosol)
   Genes: unknown gene

21. D-glycero-D-manno-heptose 7-phosphate kinase (GMHEPK)
   ATP + D-Glycero-D-manno-heptose 7-phosphate => ADP + D-Glycero-D-manno-heptose 1,7-bisphosphate + H+  (cytosol)
   Genes: unknown gene

22. D-glycero-D-manno-heptose 1,7-bisphosphate phosphatase (GMHEPPA)
   D-Glycero-D-manno-heptose 1,7-bisphosphate + H2O => D-Glycero-D-manno-heptose 1-phosphate + phosphate  (cytosol)
   Genes: g.25881.CDS.2162

23. D-glycero-D-manno-hepose 1-phosphate adenyltransferase (GMHEPAT), EC 2.7.7.70
   ATP + D-Glycero-D-manno-heptose 1-phosphate + H+ => ADP-D-glycero-D-manno-heptose + Diphosphate  (cytosol)
   Genes: unknown gene

24. ADP-D-glycero-D-manno-heptose epimerase (AGMHE), EC 5.1.3.20
   ADP-D-glycero-D-manno-heptose => ADP-L-glycero-D-manno-heptose  (cytosol)
   Genes: g.25881.CDS.2936

25. dTDP-4-dehydrorhamnose reductase, reversible (TDPDRRr)
   dTDP-4-dehydro-6-deoxy-L-mannose(2-) + H+ + NADPH <=> dTDP-L-rhamnose + NADP+  (cytosol)
   Genes: unknown gene

26. UDP-3-O-acetylglucosamine deacetylase (UHGADA), EC 3.5.1.108
   H2O + UDP-3-O-(3-hydroxytetradecanoyl)-N-acetylglucosamine => acetate + UDP-3-O-(3-hydroxytetradecanoyl)-D-glucosamine  (cytosol)
   Genes: g.25881.CDS.1954

27. UDP-3-O-(3-hydroxymyristoyl)glucosamine acyltransferase (U23GAAT), EC 2.3.1.191
   (R)-3-Hydroxytetradecanoyl-[acyl-carrier protein] + UDP-3-O-(3-hydroxytetradecanoyl)-D-glucosamine => acyl carrier protein + H+ + UDP-2,3-bis(3-hydroxytetradecanoyl)glucosamine  (cytosol)
   Genes: g.25881.CDS.2125

28. Lipid A disaccaride synthase (LPADSS), EC 2.4.1.182
   2,3-Bis(3-hydroxytetradecanoyl)-beta-D-glucosaminyl 1-phosphate + UDP-2,3-bis(3-hydroxytetradecanoyl)glucosamine => H+ + Lipid A Disaccharide + UDP  (cytosol)
   Genes: g.25881.CDS.2266

29. Tetraacyldisaccharide 4kinase (TDSK), EC 2.7.1.130
   ATP + Lipid A Disaccharide => ADP + H+ + 2,3,23-Tetrakis(beta-hydroxymyristoyl)-D-glucosaminyl-1,6-beta-D-glucosamine 1,4-bisphosphate  (cytosol)
   Genes: g.25881.CDS.3280

30. UDP-sugar hydrolase (USHD), EC 3.6.1.54
   H2O + UDP-2,3-bis(3-hydroxytetradecanoyl)glucosamine => 2 H+ + 2,3-Bis(3-hydroxytetradecanoyl)-beta-D-glucosaminyl 1-phosphate + UMP  (cytosol)
   Genes: g.25881.CDS.1530